A KEGG organism pathway
Organism: Lactiplantibacillus plantarum ST-III (Prokaryotes > Bacteria > Bacilli > Lactiplantibacillus)
Projected from a reference pathway through KEGG orthologs, so not all of it need apply to this organism.

Genes:
recJ (LPST_C1720): single-strand DNA-specific exonuclease RecJ [K07462; EC 3.1.-.-]
ssb (LPST_C0008): single-strand binding protein [K03111]
recF (LPST_C0004): recombination protein F [K03629]
recO (LPST_C1583): DNA repair protein RecO [K03584]
recR (LPST_C0532): recombination protein RecR [K06187]
recA (LPST_C1905): recombinase A [K03553]
polA (LPST_C1188): DNA-directed DNA polymerase I [K02335; EC 2.7.7.7]
ruvA (LPST_C1896): crossover junction ATP-dependent DNA helicase RuvA [K03550]
ruvB (LPST_C1895): Holliday junction DNA helicase B [K03551; EC 5.6.2.4]
recG (LPST_C1292): DNA helicase RecG [K03655; EC 5.6.2.4]
recD (LPST_C1787): exodeoxyribonuclease V alpha subunit [K03581; EC 3.1.11.5]
dnaE (LPST_C1525): DNA-directed DNA polymerase III alpha subunit [K02337; EC 2.7.7.7]
polC (LPST_C1635): DNA polymerase III PolC [K03763; EC 2.7.7.7]
dnaN (LPST_C0002): DNA-directed DNA polymerase III, beta chain [K02338; EC 2.7.7.7]
dnaX (LPST_C0530): DNA polymerase III, gamma/tau subunit DnaX [K02343; EC 2.7.7.7]
holA (LPST_C1757): DNA polymerase III subunit delta [K02340; EC 2.7.7.7]
holB (LPST_C0536): DNA polymerase III subunit delta' [K02341; EC 2.7.7.7]
LPST_C0633: DNA-directed DNA polymerase III, epsilon chain (putative) [K02342; EC 2.7.7.7]
priA (LPST_C1280): DNA replication factor Y [K04066; EC 5.6.2.4]

This pathway is Homologous recombination - Lactiplantibacillus plantarum ST-III.
KEGG pathway lps03440
Class: Genetic Information Processing > Replication and repair

Homologous recombination (HR) is essential for the accurate repair of DNA double-strand breaks (DSBs), potentially lethal lesions. HR takes place in the late S-G2 phase of the cell cycle and involves the generation of a single-stranded region of DNA, followed by strand invasion, formation of a Holliday junction, DNA synthesis using the intact strand as a template, branch migration and resolution. It is investigated that RecA/Rad51 family proteins play a central role. The breast cancer susceptibility protein Brca2 and the RecQ helicase BLM (Bloom syndrome mutated) are tumor suppressors that maintain genome integrity, at least in part, through HR.
